# Tyrosine metabolism - Methanosarcina barkeri 227
KEGG pathway mbar00350
Organism: Methanosarcina barkeri 227 (Prokaryotes > Archaea > Methanobacteriota > Methanosarcina)
Projected from a reference pathway through KEGG orthologs, so not all of it need apply to this organism.
Class: Metabolism > Amino acid metabolism

[Reactions]
L-Tyrosine <=> 3-(4-Hydroxyphenyl)pyruvate. L-Tyrosine + 2-Oxoglutarate <=> 3-(4-Hydroxyphenyl)pyruvate + L-Glutamate (R00734, EC 2.6.1.1, 2.6.1.9). Catalysed by aspartate aminotransferase: MSBR2_2390, MSBR2_1305; histidinol-phosphate aminotransferase: MSBR2_2257.
L-Tyrosine => Tyramine. L-Tyrosine <=> Tyramine + CO2 (R00736, EC 4.1.1.25). Catalysed by tyrosine decarboxylase / aspartate 1-decarboxylase: MSBR2_3469.
Succinate semialdehyde => Succinate. Succinate semialdehyde + NAD+ + H2O <=> Succinate + NADH + H+ (R00713, EC 1.2.1.16). Catalysed by succinate-semialdehyde dehydrogenase / glutarate-semialdehyde dehydrogenase: MSBR2_2811, MSBR2_0729.
Succinate semialdehyde => Succinate. Succinate semialdehyde + NADP+ + H2O <=> Succinate + NADPH + H+ (R00714, EC 1.2.1.16, 1.2.1.79). Catalysed by succinate-semialdehyde dehydrogenase / glutarate-semialdehyde dehydrogenase: MSBR2_2811, MSBR2_0729.
3,4-Dihydroxyphenylethyleneglycol <=> 3,4-Dihydroxymandelaldehyde. 3,4-Dihydroxyphenylethyleneglycol + NAD+ <=> 3,4-Dihydroxymandelaldehyde + NADH + H+ (R04880, EC 1.1.1.1). Catalysed by alcohol dehydrogenase: MSBR2_0737.
